A KEGG organism pathway
Organism: Alteromonas mediterranea U7 (Prokaryotes > Bacteria > other Gammaproteobacteria > Alteromonas) (part 1 of 3)
Derived from the reference map by orthology, which does not show that the pathway is active here.

Reaction sequence 1
Step 1: Pyruvate <=> (S)-2-Acetolactate. (S)-2-Acetolactate + CO2 <=> 2 Pyruvate (R00226, EC 2.2.1.6). Catalysed by acetolactate synthase I/II/III large subunit: I876_02675, I876_18065; acetolactate synthase I/III small subunit: I876_02680.
Step 2: (S)-2-Acetolactate <=> 3-Hydroxy-3-methyl-2-oxobutanoic acid (R05071, EC 1.1.1.86). Catalysed by ketol-acid reductoisomerase: I876_19195.
Step 3: 3-Hydroxy-3-methyl-2-oxobutanoic acid <=> (R)-2,3-Dihydroxy-3-methylbutanoate. (R)-2,3-Dihydroxy-3-methylbutanoate + NADP+ <=> 3-Hydroxy-3-methyl-2-oxobutanoic acid + NADPH + H+ (R04440, EC 1.1.1.86). Catalysed by ketol-acid reductoisomerase: I876_19195.
- Alternative to steps 2-3: (S)-2-Acetolactate => (R)-2,3-Dihydroxy-3-methylbutanoate. (R)-2,3-Dihydroxy-3-methylbutanoate + NADP+ <=> (S)-2-Acetolactate + NADPH + H+ (R04439, EC 1.1.1.86). Catalysed by ketol-acid reductoisomerase: I876_19195.
Step 4: (R)-2,3-Dihydroxy-3-methylbutanoate <=> 3-Methyl-2-oxobutanoic acid. (R)-2,3-Dihydroxy-3-methylbutanoate <=> 3-Methyl-2-oxobutanoic acid + H2O (R04441, EC 4.2.1.9). Catalysed by dihydroxy-acid dehydratase: I876_19175.
Step 5: 3-Methyl-2-oxobutanoic acid <=> L-Valine. L-Valine + 2-Oxoglutarate <=> 3-Methyl-2-oxobutanoic acid + L-Glutamate (R01214, EC 2.6.1.42). Catalysed by branched-chain amino acid aminotransferase: I876_02125.
Step 6: New starting compound: 2-Oxobutanoate <=> (S)-2-Aceto-2-hydroxybutanoate. Pyruvate + 2-Oxobutanoate <=> (S)-2-Aceto-2-hydroxybutanoate + CO2 (R08648, EC 2.2.1.6). Catalysed by acetolactate synthase I/II/III large subunit: I876_02675, I876_18065; acetolactate synthase I/III small subunit: I876_02680.
Step 7: (S)-2-Aceto-2-hydroxybutanoate <=> (R)-3-Hydroxy-3-methyl-2-oxopentanoate (R05069, EC 1.1.1.86). Catalysed by ketol-acid reductoisomerase: I876_19195.
Step 8: (R)-3-Hydroxy-3-methyl-2-oxopentanoate <=> (R)-2,3-Dihydroxy-3-methylpentanoate. (R)-2,3-Dihydroxy-3-methylpentanoate + NADP+ <=> (R)-3-Hydroxy-3-methyl-2-oxopentanoate + NADPH + H+ (R05068, EC 1.1.1.86). Catalysed by ketol-acid reductoisomerase: I876_19195.
Step 9: (R)-2,3-Dihydroxy-3-methylpentanoate <=> (S)-3-Methyl-2-oxopentanoic acid. (R)-2,3-Dihydroxy-3-methylpentanoate <=> (S)-3-Methyl-2-oxopentanoic acid + H2O (R05070, EC 4.2.1.9). Catalysed by dihydroxy-acid dehydratase: I876_19175.
Step 10: (S)-3-Methyl-2-oxopentanoic acid <=> L-Isoleucine. L-Isoleucine + 2-Oxoglutarate <=> (S)-3-Methyl-2-oxopentanoic acid + L-Glutamate (R02199, EC 2.6.1.42). Catalysed by branched-chain amino acid aminotransferase: I876_02125.

Reaction sequence 2
Step 1: 5-Phospho-alpha-D-ribose 1-diphosphate <=> 1-(5-Phospho-D-ribosyl)-ATP. 1-(5-Phospho-D-ribosyl)-ATP + Diphosphate <=> ATP + 5-Phospho-alpha-D-ribose 1-diphosphate (R01071, EC 2.4.2.17). Catalysed by ATP phosphoribosyltransferase: hisG (I876_12675).
Step 2: 1-(5-Phospho-D-ribosyl)-ATP <=> Phosphoribosyl-AMP. 1-(5-Phospho-D-ribosyl)-ATP + H2O <=> Phosphoribosyl-AMP + Diphosphate (R04035, EC 3.6.1.31). Catalysed by phosphoribosyl-AMP cyclohydrolase / phosphoribosyl-ATP pyrophosphohydrolase: I876_12710.
Step 3: Phosphoribosyl-AMP <=> 5-(5-Phospho-D-ribosylaminoformimino)-1-(5-phosphoribosyl)-imidazole-4-carboxamide. Phosphoribosyl-AMP + H2O <=> 5-(5-Phospho-D-ribosylaminoformimino)-1-(5-phosphoribosyl)-imidazole-4-carboxamide (R04037, EC 3.5.4.19). Catalysed by phosphoribosyl-AMP cyclohydrolase / phosphoribosyl-ATP pyrophosphohydrolase: I876_12710.
Step 4: 5-(5-Phospho-D-ribosylaminoformimino)-1-(5-phosphoribosyl)-imidazole-4-carboxamide <=> N-(5'-Phospho-D-1'-ribulosylformimino)-5-amino-1-(5''-phospho-D-ribosyl)-4-imidazolecarboxamide (R04640, EC 5.3.1.16). Catalysed by phosphoribosylformimino-5-aminoimidazole carboxamide ribotide isomerase: I876_12700.
Step 5: N-(5'-Phospho-D-1'-ribulosylformimino)-5-amino-1-(5''-phospho-D-ribosyl)-4-imidazolecarboxamide <=> D-erythro-1-(Imidazol-4-yl)glycerol 3-phosphate. N-(5'-Phospho-D-1'-ribulosylformimino)-5-amino-1-(5''-phospho-D-ribosyl)-4-imidazolecarboxamide + L-Glutamine <=> D-erythro-1-(Imidazol-4-yl)glycerol 3-phosphate + 1-(5'-Phosphoribosyl)-5-amino-4-imidazolecarboxamide + L-Glutamate (R04558, EC 4.3.2.10). Catalysed by imidazole glycerol-phosphate synthase subunit HisF: I876_12705; imidazole glycerol-phosphate synthase subunit HisH: I876_12695.
Step 6: D-erythro-1-(Imidazol-4-yl)glycerol 3-phosphate <=> 3-(Imidazol-4-yl)-2-oxopropyl phosphate. D-erythro-1-(Imidazol-4-yl)glycerol 3-phosphate <=> 3-(Imidazol-4-yl)-2-oxopropyl phosphate + H2O (R03457, EC 4.2.1.19). Catalysed by imidazoleglycerol-phosphate dehydratase / histidinol-phosphatase: I876_12690.
Step 7: 3-(Imidazol-4-yl)-2-oxopropyl phosphate <=> L-Histidinol phosphate. L-Histidinol phosphate + 2-Oxoglutarate <=> 3-(Imidazol-4-yl)-2-oxopropyl phosphate + L-Glutamate (R03243, EC 2.6.1.9). Catalysed by histidinol-phosphate aminotransferase: I876_11570, I876_12685, I876_16200.
Step 8: L-Histidinol phosphate <=> L-Histidinol. L-Histidinol phosphate + H2O <=> L-Histidinol + Orthophosphate (R03013, EC 3.1.3.15). Catalysed by imidazoleglycerol-phosphate dehydratase / histidinol-phosphatase: I876_12690.
Step 9: L-Histidinol <=> L-Histidinal. L-Histidinol + NAD+ <=> L-Histidinal + NADH + H+ (R03012, EC 1.1.1.23). Catalysed by histidinol dehydrogenase: I876_12680.
Step 10: L-Histidinal <=> L-Histidine. L-Histidinal + H2O + NAD+ <=> L-Histidine + NADH + H+ (R01163, EC 1.1.1.23). Catalysed by histidinol dehydrogenase: I876_12680.

Reaction sequence 3
Step 1: L-Glutamate <=> L-Glutamyl-tRNA(Glu). tRNA(Glu) + L-Glutamate + ATP <=> L-Glutamyl-tRNA(Glu) + Diphosphate + AMP (R05578, EC 6.1.1.17). Catalysed by glutamyl-tRNA synthetase: gltX (I876_06780).
Step 2: L-Glutamyl-tRNA(Glu) <=> (S)-4-Amino-5-oxopentanoate. L-Glutamyl-tRNA(Glu) + NADPH + H+ <=> (S)-4-Amino-5-oxopentanoate + tRNA(Glu) + NADP+ (R04109, EC 1.2.1.70). Catalysed by glutamyl-tRNA reductase: I876_07240.
Step 3: (S)-4-Amino-5-oxopentanoate <=> 5-Aminolevulinate. 5-Aminolevulinate <=> (S)-4-Amino-5-oxopentanoate (R02272, EC 5.4.3.8). Catalysed by glutamate-1-semialdehyde 2,1-aminomutase: I876_02330.
Step 4: 5-Aminolevulinate <=> Porphobilinogen. 2 5-Aminolevulinate <=> Porphobilinogen + 2 H2O (R00036, EC 4.2.1.24). Catalysed by porphobilinogen synthase: I876_02725.
Step 5: Porphobilinogen <=> Hydroxymethylbilane. 4 Porphobilinogen + H2O <=> Hydroxymethylbilane + 4 Ammonia (R00084, EC 2.5.1.61). Catalysed by hydroxymethylbilane synthase: hemC (I876_00655).
Step 6: Hydroxymethylbilane <=> Uroporphyrinogen III. Hydroxymethylbilane <=> Uroporphyrinogen III + H2O (R03165, EC 4.2.1.75). Catalysed by uroporphyrinogen-III synthase: I876_00650.
Step 7: Uroporphyrinogen III <=> Coproporphyrinogen III. Uroporphyrinogen III <=> Coproporphyrinogen III + 4 CO2 (R03197, EC 4.1.1.37). Catalysed by uroporphyrinogen decarboxylase: hemE (I876_18140).
Step 8: Coproporphyrinogen III <=> Protoporphyrinogen IX. Coproporphyrinogen III + Oxygen <=> Protoporphyrinogen IX + 2 CO2 + 2 H2O (R03220, EC 1.3.3.3). Catalysed by coproporphyrinogen III oxidase: I876_00135. Alternatively: Coproporphyrinogen III + 2 S-Adenosyl-L-methionine <=> Protoporphyrinogen IX + 2 CO2 + 2 L-Methionine + 2 5'-Deoxyadenosine (R06895, EC 1.3.98.3). Catalysed by oxygen-independent coproporphyrinogen III oxidase: I876_11485.
Step 9: Protoporphyrinogen IX => Protoporphyrin. Protoporphyrinogen IX + 3 Acceptor <=> Protoporphyrin + 3 Reduced acceptor (R12605, EC 1.3.99.-). Catalysed by protoporphyrinogen IX oxidase: I876_15455.
Step 10: Protoporphyrin <=> Heme. Protoporphyrin + Fe2+ <=> Heme + 2 H+ (R00310, EC 4.98.1.1). Catalysed by protoporphyrin/coproporphyrin ferrochelatase: I876_18075.

Reaction sequence 4
Step 1: GTP <=> 2,5-Diamino-6-(5-phospho-D-ribosylamino)pyrimidin-4(3H)-one. GTP + 4 H2O <=> Formate + 2,5-Diamino-6-(5-phospho-D-ribosylamino)pyrimidin-4(3H)-one + 2 Orthophosphate (R00425, EC 3.5.4.25). Catalysed by GTP cyclohydrolase II: I876_00825; 3,4-dihydroxy 2-butanone 4-phosphate synthase / GTP cyclohydrolase II: I876_12950.
Step 2: 2,5-Diamino-6-(5-phospho-D-ribosylamino)pyrimidin-4(3H)-one <=> 5-Amino-6-(5'-phosphoribosylamino)uracil. 2,5-Diamino-6-(5-phospho-D-ribosylamino)pyrimidin-4(3H)-one + H2O <=> 5-Amino-6-(5'-phosphoribosylamino)uracil + Ammonia (R03459, EC 3.5.4.26). Catalysed by diaminohydroxyphosphoribosylaminopyrimidine deaminase / 5-amino-6-(5-phosphoribosylamino)uracil reductase: I876_12960.
Step 3: 5-Amino-6-(5'-phosphoribosylamino)uracil <=> 5-Amino-6-(5'-phospho-D-ribitylamino)uracil. 5-Amino-6-(5'-phospho-D-ribitylamino)uracil + NADP+ <=> 5-Amino-6-(5'-phosphoribosylamino)uracil + NADPH + H+ (R03458, EC 1.1.1.193). Catalysed by diaminohydroxyphosphoribosylaminopyrimidine deaminase / 5-amino-6-(5-phosphoribosylamino)uracil reductase: I876_12960.
Step 4: 5-Amino-6-(5'-phospho-D-ribitylamino)uracil <=> 5-Amino-6-(1-D-ribitylamino)uracil. 5-Amino-6-(5'-phospho-D-ribitylamino)uracil + H2O <=> 5-Amino-6-(1-D-ribitylamino)uracil + Orthophosphate (R07280, EC 3.1.3.104). Catalysed by FMN hydrolase / 5-amino-6-(5-phospho-D-ribitylamino)uracil phosphatase: I876_00875.
Step 5: New starting compound: D-Ribulose 5-phosphate <=> L-3,4-Dihydroxybutan-2-one 4-phosphate. D-Ribulose 5-phosphate <=> L-3,4-Dihydroxybutan-2-one 4-phosphate + Formate (R07281, EC 4.1.99.12). Catalysed by 3,4-dihydroxy 2-butanone 4-phosphate synthase / GTP cyclohydrolase II: I876_12950.
Step 6: 5-Amino-6-(1-D-ribitylamino)uracil + L-3,4-Dihydroxybutan-2-one 4-phosphate <=> 6,7-Dimethyl-8-(D-ribityl)lumazine. 5-Amino-6-(1-D-ribitylamino)uracil + L-3,4-Dihydroxybutan-2-one 4-phosphate <=> 6,7-Dimethyl-8-(D-ribityl)lumazine + 2 H2O + Orthophosphate (R04457, EC 2.5.1.78). Catalysed by 6,7-dimethyl-8-ribityllumazine synthase: ribH (I876_12945).
Step 7: 6,7-Dimethyl-8-(D-ribityl)lumazine <=> Riboflavin. 2 6,7-Dimethyl-8-(D-ribityl)lumazine <=> Riboflavin + 5-Amino-6-(1-D-ribitylamino)uracil (R00066, EC 2.5.1.9). Catalysed by riboflavin synthase: I876_12955.
Step 8: Riboflavin <=> FMN. ATP + Riboflavin <=> ADP + FMN (R00549, EC 2.7.1.26). Catalysed by riboflavin kinase / FMN adenylyltransferase: I876_13180.
Step 9: FMN <=> FAD. ATP + FMN <=> Diphosphate + FAD (R00161, EC 2.7.7.2). Catalysed by riboflavin kinase / FMN adenylyltransferase: I876_13180.

Reaction sequence 5
Step 1: L-Glutamyl-tRNA(Glu) <=> (S)-4-Amino-5-oxopentanoate. Reaction R04109 (I876_07240), as in step 2 of reaction sequence 3.
Step 2: (S)-4-Amino-5-oxopentanoate <=> 5-Aminolevulinate. Reaction R02272 (I876_02330), as in step 3 of reaction sequence 3.
Step 3: 5-Aminolevulinate <=> Porphobilinogen. Reaction R00036 (I876_02725), as in step 4 of reaction sequence 3.
Step 4: Porphobilinogen <=> Hydroxymethylbilane. Reaction R00084 (hemC), as in step 5 of reaction sequence 3.
Step 5: Hydroxymethylbilane <=> Uroporphyrinogen III. Reaction R03165 (I876_00650), as in step 6 of reaction sequence 3.
Step 6: Uroporphyrinogen III <=> Precorrin 2. 2 S-Adenosyl-L-methionine + Uroporphyrinogen III <=> 2 S-Adenosyl-L-homocysteine + Precorrin 2 (R03194, EC 2.1.1.107). Catalysed by uroporphyrin-III C-methyltransferase / precorrin-2 dehydrogenase / sirohydrochlorin ferrochelatase: I876_03245; uroporphyrin-III C-methyltransferase: I876_03435; uroporphyrin-III C-methyltransferase: I876_00645.
Step 7: Precorrin 2 <=> Sirohydrochlorin. Precorrin 2 + NAD+ <=> Sirohydrochlorin + NADH + H+ (R03947, EC 1.3.1.76). Catalysed by uroporphyrin-III C-methyltransferase / precorrin-2 dehydrogenase / sirohydrochlorin ferrochelatase: I876_03245.
Step 8: Sirohydrochlorin <=> Siroheme. Siroheme + 2 H+ <=> Fe2+ + Sirohydrochlorin (R02864, EC 4.99.1.4). Catalysed by uroporphyrin-III C-methyltransferase / precorrin-2 dehydrogenase / sirohydrochlorin ferrochelatase: I876_03245.

Reaction sequence 6
Step 1: Phosphoenolpyruvate + D-Erythrose 4-phosphate <=> 2-Dehydro-3-deoxy-D-arabino-heptonate 7-phosphate. Phosphoenolpyruvate + D-Erythrose 4-phosphate + H2O <=> 2-Dehydro-3-deoxy-D-arabino-heptonate 7-phosphate + Orthophosphate (R01826, EC 2.5.1.54). Catalysed by 3-deoxy-7-phosphoheptulonate synthase: I876_06385, I876_06745.
Step 2: 2-Dehydro-3-deoxy-D-arabino-heptonate 7-phosphate <=> 3-Dehydroquinate. 2-Dehydro-3-deoxy-D-arabino-heptonate 7-phosphate <=> 3-Dehydroquinate + Orthophosphate (R03083, EC 4.2.3.4). Catalysed by 3-dehydroquinate synthase: aroB (I876_02450).
Step 3: 3-Dehydroquinate <=> 3-Dehydroshikimate. 3-Dehydroquinate <=> 3-Dehydroshikimate + H2O (R03084, EC 4.2.1.10). Catalysed by 3-dehydroquinate dehydratase II: I876_18705.
Step 4: 3-Dehydroshikimate <=> Shikimate. Shikimate + NADP+ <=> 3-Dehydroshikimate + NADPH + H+ (R02413, EC 1.1.1.25). Catalysed by shikimate dehydrogenase: aroE (I876_00150).
Step 5: Shikimate <=> Shikimate 3-phosphate. ATP + Shikimate <=> ADP + Shikimate 3-phosphate (R02412, EC 2.7.1.71). Catalysed by shikimate kinase: aroK (I876_02455).
Step 6: Shikimate 3-phosphate <=> 5-O-(1-Carboxyvinyl)-3-phosphoshikimate. Phosphoenolpyruvate + Shikimate 3-phosphate <=> Orthophosphate + 5-O-(1-Carboxyvinyl)-3-phosphoshikimate (R03460, EC 2.5.1.19). Catalysed by 3-phosphoshikimate 1-carboxyvinyltransferase: I876_10805.
Step 7: 5-O-(1-Carboxyvinyl)-3-phosphoshikimate <=> Chorismate. 5-O-(1-Carboxyvinyl)-3-phosphoshikimate <=> Chorismate + Orthophosphate (R01714, EC 4.2.3.5). Catalysed by chorismate synthase: I876_05965.

Reaction sequence 7
Step 1: Chorismate <=> Anthranilate. Chorismate + Ammonia <=> Anthranilate + Pyruvate + H2O (R00985, EC 4.1.3.27). Catalysed by anthranilate synthase component I: I876_06895; anthranilate synthase component II: I876_06890. Alternatively: Chorismate + L-Glutamine <=> Anthranilate + Pyruvate + L-Glutamate (R00986, EC 4.1.3.27). Catalysed by anthranilate synthase component I: I876_06895; anthranilate synthase component II: I876_06890.
Step 2: Anthranilate <=> N-(5-Phospho-D-ribosyl)anthranilate. N-(5-Phospho-D-ribosyl)anthranilate + Diphosphate <=> Anthranilate + 5-Phospho-alpha-D-ribose 1-diphosphate (R01073, EC 2.4.2.18). Catalysed by anthranilate phosphoribosyltransferase: I876_06885.
Step 3: N-(5-Phospho-D-ribosyl)anthranilate <=> 1-(2-Carboxyphenylamino)-1-deoxy-D-ribulose 5-phosphate (R03509, EC 5.3.1.24). Catalysed by indole-3-glycerol phosphate synthase / phosphoribosylanthranilate isomerase: I876_06880.
Step 4: 1-(2-Carboxyphenylamino)-1-deoxy-D-ribulose 5-phosphate <=> Indoleglycerol phosphate. 1-(2-Carboxyphenylamino)-1-deoxy-D-ribulose 5-phosphate <=> Indoleglycerol phosphate + CO2 + H2O (R03508, EC 4.1.1.48). Catalysed by indole-3-glycerol phosphate synthase / phosphoribosylanthranilate isomerase: I876_06880.
Step 5: Indoleglycerol phosphate <=> L-Tryptophan. L-Serine + Indoleglycerol phosphate <=> L-Tryptophan + D-Glyceraldehyde 3-phosphate + H2O (R02722, EC 4.2.1.20). Catalysed by tryptophan synthase alpha chain: I876_06870; tryptophan synthase beta chain: I876_06875.

Reaction sequence 8
Step 1: Acetyl-CoA + Oxaloacetate <=> Citrate. Citrate + CoA <=> Acetyl-CoA + H2O + Oxaloacetate (R00351, EC 2.3.3.1, 2.3.3.5). Catalysed by citrate synthase: I876_09480; 2-methylcitrate synthase: I876_15225.
Step 2: Citrate <=> cis-Aconitate. Citrate <=> cis-Aconitate + H2O (R01325, EC 4.2.1.3). Catalysed by aconitate hydratase: I876_02140; aconitate hydratase 2 / 2-methylisocitrate dehydratase: I876_03730, I876_03760.
Step 3: cis-Aconitate <=> Isocitrate. Isocitrate <=> cis-Aconitate + H2O (R01900, EC 4.2.1.3). Catalysed by aconitate hydratase: I876_02140; aconitate hydratase 2 / 2-methylisocitrate dehydratase: I876_03730, I876_03760.
Step 4: Isocitrate <=> Glyoxylate. Isocitrate <=> Succinate + Glyoxylate (R00479, EC 4.1.3.1). Catalysed by isocitrate/methylisocitrate lyase: I876_13570.
Step 5: Acetyl-CoA + Glyoxylate <=> (S)-Malate. (S)-Malate + CoA <=> Acetyl-CoA + H2O + Glyoxylate (R00472, EC 2.3.3.9). Catalysed by malate synthase: I876_13580.
Step 6: (S)-Malate <=> Oxaloacetate. (S)-Malate + NAD+ <=> Oxaloacetate + NADH + H+ (R00342, EC 1.1.1.37). Catalysed by malate dehydrogenase: I876_16745.

Reaction sequence 9
Step 1: L-Aspartate <=> 4-Phospho-L-aspartate. ATP + L-Aspartate <=> ADP + 4-Phospho-L-aspartate (R00480, EC 2.7.2.4). Catalysed by aspartate kinase: I876_03770; bifunctional aspartokinase / homoserine dehydrogenase 1: thrA (I876_15015).
Step 2: 4-Phospho-L-aspartate <=> L-Aspartate 4-semialdehyde. L-Aspartate 4-semialdehyde + Orthophosphate + NADP+ <=> 4-Phospho-L-aspartate + NADPH + H+ (R02291, EC 1.2.1.11). Catalysed by aspartate-semialdehyde dehydrogenase: I876_06550.
Step 3: L-Aspartate 4-semialdehyde <=> L-Homoserine. L-Homoserine + NAD+ <=> L-Aspartate 4-semialdehyde + NADH + H+ (R01773, EC 1.1.1.3). Catalysed by bifunctional aspartokinase / homoserine dehydrogenase 1: thrA. Alternatively: L-Homoserine + NADP+ <=> L-Aspartate 4-semialdehyde + NADPH + H+ (R01775, EC 1.1.1.3). Catalysed by bifunctional aspartokinase / homoserine dehydrogenase 1: thrA.
Step 4: L-Homoserine <=> O-Phospho-L-homoserine. ATP + L-Homoserine <=> ADP + O-Phospho-L-homoserine (R01771, EC 2.7.1.39). Catalysed by homoserine kinase: I876_15010.
Step 5: O-Phospho-L-homoserine <=> L-Threonine. O-Phospho-L-homoserine + H2O <=> L-Threonine + Orthophosphate (R01466, EC 4.2.3.1). Catalysed by threonine synthase: I876_15005.

Reaction sequence 10
Step 1: 3-Methyl-2-oxobutanoic acid + Acetyl-CoA <=> alpha-Isopropylmalate. alpha-Isopropylmalate + CoA <=> Acetyl-CoA + 3-Methyl-2-oxobutanoic acid + H2O (R01213, EC 2.3.3.13). Catalysed by 2-isopropylmalate synthase: I876_04545.
Step 2: alpha-Isopropylmalate <=> (2R,3S)-3-Isopropylmalate. alpha-Isopropylmalate <=> 2-Isopropylmaleate + H2O (R03968, EC 4.2.1.33). Catalysed by 3-isopropylmalate/(R)-2-methylmalate dehydratase large subunit: I876_04535; 3-isopropylmalate/(R)-2-methylmalate dehydratase small subunit: leuD (I876_04530). Then: (2R,3S)-3-Isopropylmalate <=> 2-Isopropylmaleate + H2O (R04001, EC 4.2.1.33). Catalysed by 3-isopropylmalate/(R)-2-methylmalate dehydratase large subunit: I876_04535; 3-isopropylmalate/(R)-2-methylmalate dehydratase small subunit: leuD.
Step 3: (2R,3S)-3-Isopropylmalate => 4-Methyl-2-oxopentanoate. (2R,3S)-3-Isopropylmalate + NAD+ <=> (2S)-2-Isopropyl-3-oxosuccinate + NADH + H+ (R04426, EC 1.1.1.85). Catalysed by 3-isopropylmalate dehydrogenase: I876_04540. Then: 4-Methyl-2-oxopentanoate + CO2 <=> (2S)-2-Isopropyl-3-oxosuccinate (R01652). Non-enzymatic.

Reaction sequence 11
Step 1: D-Glucose 1-phosphate <=> dTDP-glucose. dTTP + D-Glucose 1-phosphate <=> Diphosphate + dTDP-glucose (R02328, EC 2.7.7.24). Catalysed by glucose-1-phosphate thymidylyltransferase: I876_16995.
Step 2: dTDP-glucose <=> dTDP-4-oxo-6-deoxy-D-glucose. dTDP-glucose <=> dTDP-4-oxo-6-deoxy-D-glucose + H2O (R06513, EC 4.2.1.46). Catalysed by dTDP-glucose 4,6-dehydratase: I876_16980.
Step 3: dTDP-4-oxo-6-deoxy-D-glucose <=> dTDP-4-dehydro-beta-L-rhamnose (R06514, EC 5.1.3.13). Catalysed by dTDP-4-dehydrorhamnose 3,5-epimerase: I876_16990.
Step 4: dTDP-4-dehydro-beta-L-rhamnose <=> dTDP-L-rhamnose. dTDP-L-rhamnose + NADP+ <=> dTDP-4-dehydro-beta-L-rhamnose + NADPH + H+ (R02777, EC 1.1.1.133). Catalysed by dTDP-4-dehydrorhamnose reductase: I876_16985.

Reaction sequence 12
Step 1: L-Serine <=> O-Acetyl-L-serine. L-Serine + Acetyl-CoA <=> O-Acetyl-L-serine + CoA (R00586, EC 2.3.1.30). Catalysed by serine O-acetyltransferase: I876_00870, I876_13440.
Step 2: O-Acetyl-L-serine + Hydrogen sulfide <=> L-Cysteine. O-Acetyl-L-serine + Hydrogen sulfide <=> L-Cysteine + Acetate (R00897, EC 2.5.1.47). Catalysed by cysteine synthase: I876_05855, I876_11020.

Reaction sequence 13 (genes listed for only part of it)
Step 1: D-Glyceraldehyde 3-phosphate + Pyruvate <=> 1-Deoxy-D-xylulose 5-phosphate. Pyruvate + D-Glyceraldehyde 3-phosphate <=> 1-Deoxy-D-xylulose 5-phosphate + CO2 (R05636, EC 2.2.1.7). Catalysed by 1-deoxy-D-xylulose-5-phosphate synthase: I876_12925.
Step 2: 1-Deoxy-D-xylulose 5-phosphate <=> 2-C-Methyl-D-erythritol 4-phosphate. 2-C-Methyl-D-erythritol 4-phosphate + NADP+ <=> 1-Deoxy-D-xylulose 5-phosphate + NADPH + H+ (R05688, EC 1.1.1.267). Catalysed by 1-deoxy-D-xylulose-5-phosphate reductoisomerase: I876_04835.
Step 3: 2-C-Methyl-D-erythritol 4-phosphate <=> 4-(Cytidine 5'-diphospho)-2-C-methyl-D-erythritol. 2-C-Methyl-D-erythritol 4-phosphate + CTP <=> 4-(Cytidine 5'-diphospho)-2-C-methyl-D-erythritol + Diphosphate (R05633, EC 2.7.7.60). Catalysed by 2-C-methyl-D-erythritol 4-phosphate cytidylyltransferase: ispD (I876_03110).
Step 4: 4-(Cytidine 5'-diphospho)-2-C-methyl-D-erythritol <=> 2-Phospho-4-(cytidine 5'-diphospho)-2-C-methyl-D-erythritol. 4-(Cytidine 5'-diphospho)-2-C-methyl-D-erythritol + ATP <=> 2-Phospho-4-(cytidine 5'-diphospho)-2-C-methyl-D-erythritol + ADP (R05634, EC 2.7.1.148). Catalysed by 4-diphosphocytidyl-2-C-methyl-D-erythritol kinase: ipk (I876_07230).
Step 5: 2-Phospho-4-(cytidine 5'-diphospho)-2-C-methyl-D-erythritol <=> 2-C-Methyl-D-erythritol 2,4-cyclodiphosphate. 2-Phospho-4-(cytidine 5'-diphospho)-2-C-methyl-D-erythritol <=> 2-C-Methyl-D-erythritol 2,4-cyclodiphosphate + CMP (R05637, EC 4.6.1.12). Catalysed by 2-C-methyl-D-erythritol 2,4-cyclodiphosphate synthase: ispF (I876_03105).
Step 6: 2-C-Methyl-D-erythritol 2,4-cyclodiphosphate <=> 1-Hydroxy-2-methyl-2-butenyl 4-diphosphate. 2-C-Methyl-D-erythritol 2,4-cyclodiphosphate + 2 Reduced ferredoxin <=> 1-Hydroxy-2-methyl-2-butenyl 4-diphosphate + H2O + 2 Oxidized ferredoxin (R08689, EC 1.17.7.1). Catalysed by (E)-4-hydroxy-3-methylbut-2-enyl-diphosphate synthase: I876_13365. Alternatively: 1-Hydroxy-2-methyl-2-butenyl 4-diphosphate + H2O + Oxidized flavodoxin <=> 2-C-Methyl-D-erythritol 2,4-cyclodiphosphate + Reduced flavodoxin (R10859, EC 1.17.7.3). Catalysed by (E)-4-hydroxy-3-methylbut-2-enyl-diphosphate synthase: I876_13365.
Step 7: 1-Hydroxy-2-methyl-2-butenyl 4-diphosphate <=> Isopentenyl diphosphate. 1-Hydroxy-2-methyl-2-butenyl 4-diphosphate + 2 Reduced ferredoxin + 2 H+ <=> Isopentenyl diphosphate + 2 Oxidized ferredoxin + H2O (R05884, EC 1.17.7.4). Catalysed by 4-hydroxy-3-methylbut-2-en-1-yl diphosphate reductase: I876_13160.
Step 8: Isopentenyl diphosphate <=> Dimethylallyl diphosphate. Reaction R01123. No gene is listed for this step.

Reaction sequence 14 (genes listed for only part of it)
Step 1: D-Ribulose 1,5-bisphosphate <=> 2-Phosphoglycolate + 3-Phospho-D-glycerate. Reaction R03140. No gene is listed for this step.
Step 2: 2-Phosphoglycolate <=> Glycolate. 2-Phosphoglycolate + H2O <=> Glycolate + Orthophosphate (R01334, EC 3.1.3.18). Catalysed by phosphoglycolate phosphatase: I876_08245, I876_10990.
Step 3: Glycolate + Oxygen <=> Glyoxylate + Hydrogen peroxide. Reaction R00475. No gene is listed for this step.
Step 4: Hydrogen peroxide <=> Oxygen. 2 Hydrogen peroxide <=> Oxygen + 2 H2O (R00009, EC 1.11.1.6). Catalysed by catalase: I876_02515, I876_12235.
Step 5: From the product of step 3: Glyoxylate + L-Glutamate <=> 2-Oxoglutarate + Glycine. Glycine + 2-Oxoglutarate <=> Glyoxylate + L-Glutamate (R00372, EC 2.6.1.44). Catalysed by alanine-glyoxylate transaminase / serine-glyoxylate transaminase / serine-pyruvate transaminase: I876_10130.
- Alternative to step 5: Glyoxylate => Glycine. L-Alanine + Glyoxylate <=> Pyruvate + Glycine (R00369, EC 2.6.1.44). Catalysed by alanine-glyoxylate transaminase / serine-glyoxylate transaminase / serine-pyruvate transaminase: I876_10130.
Step 6: Glycine <=> L-Serine. 5,10-Methylenetetrahydrofolate + Glycine + H2O <=> Tetrahydrofolate + L-Serine (R00945, EC 2.1.2.1). Catalysed by glycine hydroxymethyltransferase: glyA (I876_12970).
Step 7: L-Serine + Glyoxylate <=> Hydroxypyruvate + Glycine (R00588, EC 2.6.1.45). Catalysed by alanine-glyoxylate transaminase / serine-glyoxylate transaminase / serine-pyruvate transaminase: I876_10130.
Step 8: Hydroxypyruvate <=> D-Glycerate. D-Glycerate + NAD+ <=> Hydroxypyruvate + NADH + H+ (R01388, EC 1.1.1.29). Catalysed by glycerate dehydrogenase: I876_19240.
Step 9: D-Glycerate <=> 3-Phospho-D-glycerate. ATP + D-Glycerate <=> ADP + 3-Phospho-D-glycerate (R01514, EC 2.7.1.31). Catalysed by D-glycerate 3-kinase: I876_10970.
Step 10: From the product of step 7: Glycine <=> Ammonia. Glycine + Tetrahydrofolate + NAD+ <=> 5,10-Methylenetetrahydrofolate + Ammonia + CO2 + NADH + H+ (R01221, EC 1.4.1.27). Catalysed by dihydrolipoyl dehydrogenase: I876_14575.

Reaction sequence 15
Step 1: L-Aspartate <=> 4-Phospho-L-aspartate. Reaction R00480 (I876_03770, thrA), as in step 1 of reaction sequence 9.
Step 2: 4-Phospho-L-aspartate <=> L-Aspartate 4-semialdehyde. Reaction R02291 (I876_06550), as in step 2 of reaction sequence 9.
Step 3: L-Aspartate 4-semialdehyde <=> (2S,4S)-4-Hydroxy-2,3,4,5-tetrahydrodipicolinate. L-Aspartate 4-semialdehyde + Pyruvate <=> (2S,4S)-4-Hydroxy-2,3,4,5-tetrahydrodipicolinate + H2O (R10147, EC 4.3.3.7). Catalysed by 4-hydroxy-tetrahydrodipicolinate synthase: I876_10875.

This pathway is Biosynthesis of secondary metabolites - Alteromonas mediterranea U7.
KEGG pathway amae01110
Class: Pathway map
